AGORA2 Escherichia coli KTE204: Pyruvate metabolism
Organism: Escherichia coli KTE204
34 reactions and 68 genes.

1. L-Citramalyl-CoA hydro-lyase
   (3S)-citramalyl-CoA(5-) <-> Water + itaconyl-CoA(5-)  (cytosol)
   Genes: A15I_RS04865

2. aldehyde dehydrogenase (aminoacetaldehyde, nad[c]), EC 1.2.1.3
   Aminoacetaldehyde + Water + Nicotinamide adenine dinucleotide <-> Glycine + 2 proton + Nicotinamide adenine dinucleotide - reduced  (cytosol)
   Genes: WP_000115926.1 or WP_000153502.1 or WP_001075682.1 or WP_001309845.1
   MetaNetX MNXR27865

3. (R)-Acetoin racemase
   (R)-Acetoin <-> (S)-Acetoin  (cytosol)
   Genes: A15I_RS06685 or WP_000816280.1

4. 2-Oxogluterate synthase, EC 1.2.4.2, 1.8.1.4, 2.3.1.61
   Carbon dioxide + Nicotinamide adenine dinucleotide - reduced + Succinyl-CoA -> 2-Oxoglutarate + Coenzyme A + Nicotinamide adenine dinucleotide  (cytosol)
   Genes: A15I_RS21110 or A15I_RS21105
   MetaNetX MNXR595

5. alcohol dehydrogenase (glycerol), EC 1.1.1.1
   D-Glyceraldehyde + proton + Nicotinamide adenine dinucleotide - reduced <-> Glycerol + Nicotinamide adenine dinucleotide  (cytosol)
   Genes: A15I_RS05445 or WP_071599347.1 or A15I_RS23235 or WP_001362455.1 or A15I_RS18060 or A15I_RS17160 or WP_000645191.1 or WP_001058802.1 or A15I_RS01855
   MetaNetX MNXR68334

6. Lactaldehyde Dehydrogenase, EC 1.2.1.22
   Water + (S)-lactaldehyde + Nicotinamide adenine dinucleotide -> 2 proton + L-lactate + Nicotinamide adenine dinucleotide - reduced  (cytosol)
   Genes: A15I_RS05450 or A15I_RS17480
   Rhea 14280; KEGG R01446; MetaNetX MNXR101018

7. S lactate acetaldehyde lyase formate forming
   L-lactate -> Acetaldehyde + Formate  (cytosol)
   Genes: A15I_RS01125

8. acetaldehyde dehydrogenase (acetylating), EC 1.2.1.10
   Acetaldehyde + Coenzyme A + Nicotinamide adenine dinucleotide <-> Acetyl-CoA + proton + Nicotinamide adenine dinucleotide - reduced  (cytosol)
   Genes: A15I_RS12750 or A15I_RS18060 or WP_000044321.1
   MetaNetX MNXR353

9. Acetyl-CoA:carbon-dioxide ligase (ADP-forming), EC 6.4.1.2
   Acetyl-CoA + Carboxybiotin-carboxyl-carrier protein -> Holocarboxylase (biotin covalent bound to Lys residue of apoC) + Malonyl-CoA  (cytosol)
   Genes: A15I_RS00115 and A15I_RS13295
   MetaNetX MNXR48676

10. Pyruvate-flavodoxin oxidoreductase (EC 1.2.7.-), EC 1.2.7.1
   Acetyl-CoA + Carbon dioxide + Reduced ferredoxin <-> Coenzyme A + Oxidized ferredoxin + proton + Pyruvate  (cytosol)
   Genes: A15I_RS17575
   MetaNetX MNXR84837

11. 2-aceto-2-hydroxybutanoate synthase, EC 2.2.1.6
   2-Oxobutanoate + proton + Pyruvate -> (S)-2-Aceto-2-hydroxybutanoate + Carbon dioxide  (cytosol)
   Genes: WP_000168467.1
   MetaNetX MNXR76182

12. 4-hydroxy-2-oxohexanoate pyruvate-lyase (propanal-forming)
   Propanal + Pyruvate <-> 4-Hydroxy-2-oxohexanoate  (cytosol)
   Genes: WP_001013499.1 or A15I_RS23115

13. D-Lactate Dehydrogenase, EC 1.1.1.28
   D-lactate + Nicotinamide adenine dinucleotide <-> proton + Nicotinamide adenine dinucleotide - reduced + Pyruvate  (cytosol)
   Genes: (A15I_RS14195 or A15I_RS17560) or (A15I_RS14195 or A15I_RS17560)
   Rhea 16372; KEGG R00704; MetaNetX MNXR101037

14. pyruvate formate lyase, EC 2.3.1.54
   Coenzyme A + Pyruvate -> Acetyl-CoA + Formate  (cytosol)
   Genes: (A15I_RS07880 or A15I_RS20575 or A15I_RS03400) or (A15I_RS03395 or A15I_RS20165 or A15I_RS20570)
   MetaNetX MNXR4175

15. phosphotransacetylase, EC 2.3.1.8
   Acetyl-CoA + hydrogenphosphate <-> Acetyl phosphate + Coenzyme A  (cytosol)
   Genes: A15I_RS13390 or WP_000582992.1 or WP_000086716.1
   MetaNetX MNXR4502

16. acetate kinase, EC 2.7.2.1
   Acetate + ATP <-> Acetyl phosphate + ADP  (cytosol)
   Genes: (WP_000095707.1 or A15I_RS07875 or A15I_RS13395) or (A15I_RS07875 or WP_001297162.1)
   MetaNetX MNXR390

17. acylphosphatase (2), EC 3.6.1.7
   Acetyl phosphate + Water -> Acetate + proton + hydrogenphosphate  (cytosol)
   Genes: A15I_RS19860
   MetaNetX MNXR461

18. Pyrophosphate:acetate phosphotransferase
   Acetate + Diphosphate -> Acetyl phosphate + hydrogenphosphate  (cytosol)
   Genes: A15I_RS22310 or WP_000661629.1 or A15I_RS23275 or WP_000855391.1
   MetaNetX MNXR8294

19. Formate-hydrogen lyase, EC 1.2.1.2, 1.12.1.2
   Formate + proton -> Carbon dioxide + Hydrogen  (cytosol)
   MetaNetX MNXR68996

20. pyruvate oxidase, EC 1.2.2.2
   Water + Pyruvate + Ubiquinone-8 -> Acetate + Carbon dioxide + Ubiquinol-8  (cytosol)
   Genes: A15I_RS20305
   MetaNetX MNXR55841

21. pyruvate oxidase, EC 1.2.3.3
   proton + O2 + hydrogenphosphate + Pyruvate -> Acetyl phosphate + Carbon dioxide + Hydrogen peroxide  (cytosol)
   Genes: WP_000815359.1
   MetaNetX MNXR4372

22. L-Lactate dehydrogenase, irreversible
   2 Ferricytochrome c + L-lactate -> 2 Ferrocytochrome C + 2 proton + Pyruvate  (cytosol)
   Genes: A15I_RS05365

23. L-Lactate dehydrogenase (ubiquinone), EC 1.1.2.3
   L-lactate + Ubiquinone-8 -> Pyruvate + Ubiquinol-8  (cytosol)
   Genes: A15I_RS05365
   MetaNetX MNXR55668

24. L-Lactate dehydrogenase (menaquinone), EC 1.1.2.3
   L-lactate + Menaquinone 8 -> Menaquinol 8 + Pyruvate  (cytosol)
   Genes: A15I_RS05365
   MetaNetX MNXR69304

25. Lactaldehyde reductase (glycolaldehyde)
   glycolaldehyde + proton + Nicotinamide adenine dinucleotide - reduced <-> 1,2-Ethanediol + Nicotinamide adenine dinucleotide  (cytosol)
   Genes: WP_000013588.1 or A15I_RS11060
   MetaNetX MNXR14888

26. Malic Enzyme (NADP), EC 1.1.1.40
   L-malate + Nicotinamide adenine dinucleotide phosphate -> Carbon dioxide + Nicotinamide adenine dinucleotide phosphate - reduced + Pyruvate  (cytosol)
   Genes: A15I_RS12710
   Rhea 18256; KEGG R00216; MetaNetX MNXR101443

27. Dihydroxyacetone phosphotransferase, EC 2.7.1.121
   glycerone + Phosphoenolpyruvate -> Dihydroxyacetone phosphate + Pyruvate  (cytosol)
   Genes: A15I_RS18270 or A15I_RS18270 or A15I_RS18270 or A15I_RS18265 or A15I_RS18270 or A15I_RS18260
   MetaNetX MNXR1539

28. Methylglyoxal Synthase, EC 4.2.3.3
   Dihydroxyacetone phosphate -> methylglyoxal + hydrogenphosphate  (cytosol)
   Genes: A15I_RS19885 or WP_001309396.1
   Rhea 17940; KEGG R01016; MetaNetX MNXR101551

29. Lactoylglutathione Lyase, EC 4.4.1.5
   Reduced glutathione + methylglyoxal -> (R)-S-lactoylglutathionate(1-)  (cytosol)
   Genes: WP_001237796.1 or A15I_RS16415
   Rhea 19072; KEGG R02530; MetaNetX MNXR100355

30. Hydroxyacylglutathione Hydrolase, EC 3.1.2.6
   Water + (R)-S-lactoylglutathionate(1-) -> Reduced glutathione + proton + D-lactate  (cytosol)
   Genes: WP_001052736.1 or A15I_RS24010
   Rhea 25248; KEGG R01736; MetaNetX MNXR100353

31. D-Lactate dehydrogenase irreversible, EC 1.1.2.4, 1.1.2.5
   2 Ferricytochrome c + D-lactate -> 2 Ferrocytochrome C + 2 proton + Pyruvate  (cytosol)
   Genes: A15I_RS14195 or A15I_RS17560
   MetaNetX MNXR68632

32. D-lactate dehydrogenase, EC 1.1.2.4
   D-lactate + Ubiquinone-8 -> Pyruvate + Ubiquinol-8  (cytosol)
   Genes: A15I_RS17560 or A15I_RS14195
   MetaNetX MNXR69308

33. phosphoenolpyruvate carboxylase, EC 4.1.1.31
   Carbon dioxide + Water + Phosphoenolpyruvate -> proton + Oxaloacetate + hydrogenphosphate  (cytosol)
   Genes: WP_001005579.1 or A15I_RS03375

34. Pyrophosphate:oxaloacetate carboxy-lyase (transphosphorylating)
   Oxaloacetate + Diphosphate -> Carbon dioxide + Phosphoenolpyruvate + hydrogenphosphate  (cytosol)
   Genes: WP_000122074.1 or A15I_RS10410
   MetaNetX MNXR6073

Genes: A15I_RS04865, WP_000115926.1, WP_000153502.1, WP_001075682.1, WP_001309845.1, A15I_RS12750, A15I_RS18060, WP_000044321.1, A15I_RS00115, A15I_RS13295, WP_000168467.1, WP_000095707.1, A15I_RS07875, A15I_RS13395, WP_001297162.1, A15I_RS06685, WP_000816280.1, A15I_RS19860, A15I_RS21110, A15I_RS21105, A15I_RS05445, WP_071599347.1, A15I_RS23235, WP_001362455.1, A15I_RS17160, WP_000645191.1, WP_001058802.1, A15I_RS01855, A15I_RS18270, A15I_RS18265, A15I_RS18260, A15I_RS14195, A15I_RS17560, WP_001052736.1, A15I_RS24010, WP_001013499.1, A15I_RS23115, A15I_RS01125, A15I_RS05450, A15I_RS17480, WP_000013588.1, A15I_RS11060, WP_001237796.1, A15I_RS16415, A15I_RS05365, A15I_RS12710, A15I_RS19885, WP_001309396.1, A15I_RS07880, A15I_RS20575, A15I_RS03400, A15I_RS03395, A15I_RS20165, A15I_RS20570, A15I_RS17575, A15I_RS20305, WP_001005579.1, A15I_RS03375, A15I_RS22310, WP_000661629.1, A15I_RS23275, WP_000855391.1, WP_000122074.1, A15I_RS10410, A15I_RS13390, WP_000582992.1, WP_000086716.1, WP_000815359.1